Taurine and hypotaurine metabolism - Halomonas sp. FeN2
KEGG pathway hafn00430
Organism: Halomonas sp. FeN2 (Prokaryotes > Bacteria > other Gammaproteobacteria > Halomonas)
Genes are placed on KEGG's reference pathway by orthology. The organism may not use every step.
Only part of this genome's gene assignments is listed here.
Class: Metabolism > Metabolism of other amino acids

Phosphate acetyltransferase-acetate kinase pathway, acetyl-CoA => acetate (module M00579, complete in this genome)
(1) Acetyl-CoA <=> Acetyl phosphate. Acetyl-CoA + Orthophosphate <=> CoA + Acetyl phosphate (R00230, EC 2.3.1.8). Catalysed by phosphate acetyltransferase: pta (KF947_17115).
(2) Acetyl phosphate <=> Acetate. ATP + Acetate <=> ADP + Acetyl phosphate (R00315, EC 2.7.2.1). Catalysed by acetate kinase: KF947_17120.

Further reactions
  2-Oxoglutarate + Taurine => L-Glutamate + Sulfoacetaldehyde. Taurine + 2-Oxoglutarate <=> Sulfoacetaldehyde + L-Glutamate (R01684, EC 2.6.1.55). Catalysed by taurine---2-oxoglutarate transaminase: KF947_08375.
  Sulfoacetaldehyde => 2-Hydroxyethanesulfonate. Sulfoacetaldehyde + NADPH + H+ <=> 2-Hydroxyethanesulfonate + NADP+ (R02600, EC 1.1.1.313). Catalysed by sulfoacetaldehyde reductase: KF947_08380.
  L-Glutamate => 2-Oxoglutarate. L-Glutamate + NAD+ + H2O <=> 2-Oxoglutarate + Ammonia + NADH + H+ (R00243, EC 1.4.1.2). Catalysed by glutamate dehydrogenase: KF947_18295.
  Taurine => 5-L-Glutamyl-taurine. (5-L-Glutamyl)-peptide + Taurine <=> Peptide + 5-L-Glutamyl-taurine (R01687, EC 2.3.2.2). Catalysed by gamma-glutamyltranspeptidase / glutathione hydrolase: KF947_09080, KF947_16865, ggt (KF947_21880).
  L-Alanine <=> Pyruvate. L-Alanine + NAD+ + H2O <=> Pyruvate + Ammonia + NADH + H+ (R00396, EC 1.4.1.1). Catalysed by alanine dehydrogenase: ald (KF947_14240).

Modules complete in this genome
  Phosphate acetyltransferase-acetate kinase pathway, acetyl-CoA => acetate (M00579)
